KBase model GCF_000165465.1: Peptidoglycan biosynthesis
Organism: Halanaerobium praevalens DSM 2228
7 reactions and 4 genes.
The model file names no subsystems; reactions are grouped by the subsystem or pathway that their identifiers have in BiGG, VMH, KEGG or MetaCyc, so a group may be only a fragment of its pathway.

- H2O + Bactoprenyl diphosphate -> Phosphate + 2 H+ + Undecaprenylphosphate in the cytosol. Undecaprenyl-diphosphate phosphohydrolase (EC 3.6.1.27), encoded by HPRAE_RS05100.
- Undecaprenylphosphate + UDPMurAc(oyl-L-Ala-D-gamma-Glu-L-Lys-D-Ala-D-Ala) <-> UMP + MurAc(oyl-L-Ala-D-gamma-Glu-L-Lys-D-Ala-D-Ala)-diphospho- undecaprenol in the cytosol. UDPMurAc(oyl-L-Ala-D-gamma-Glu-L-Lys-D-Ala-D-Ala):undecaprenyl-phosphate phospho-N-acetylmuramoyl-pentapeptide-transferase (EC 2.7.8.13), encoded by HPRAE_RS03675.
- Undecaprenylphosphate + UDP-N-acetylmuramoyl-L-alanyl-D-glutamyl-6-carboxy-L-lysyl-D-alanyl- D-alanine <-> UMP + Undecaprenyl-diphospho-N-acetylmuramoyl-L-alanyl-D-glutamyl-meso-2-6-diaminopimeloyl-D-alanyl-D-alanine in the cytosol. UDP-N-acetylmuramoyl-L-alanyl-gamma-D-glutamyl-meso-2,6-diaminopimeloyl-D-alanyl-D-alanine:undecaprenyl-phosphate phospho-N-acetylmuramoyl-pentapeptide-transferase (EC 2.7.8.13), encoded by HPRAE_RS03675.
- UDP-N-acetylglucosamine + Undecaprenyl-diphospho-N-acetylmuramoyl-L-alanyl-D-glutamyl-meso-2-6-diaminopimeloyl-D-alanyl-D-alanine <-> UDP + Undecaprenyl-diphospho-N-acetylmuramoyl--N-acetylglucosamine-L-ala-D-glu-meso-2-6-diaminopimeloyl-D-ala-D-ala in the cytosol. UDP-N-acetyl-D-glucosamine:undecaprenyl-diphospho-N-acetylmuramoyl-L-alanyl-gamma-D-glutamyl-meso-2,6-diaminopimeloyl-D-alanyl-D-alanine 4-beta-N-acetylglucosaminlytransferase (EC 2.4.1.227), encoded by HPRAE_RS03690.
- ATP + NH3 + Undecaprenyl-diphospho-N-acetylmuramoyl--N-acetylglucosamine-L-ala-D-glu-meso-2-6-diaminopimeloyl-D-ala-D-ala -> ADP + Phosphate + H+ + Undecaprenyl-diphospho-N-acetylmuramoyl-(N-acetylglucosamine)-L-alanyl-D-glutaminyl-meso-2,6-diaminopimeloyl-D-alanyl-D-alanine in the cytosol. Undecaprenyl-diphospho-N-acetylmuramoyl-(N-acetylglucosamine)- (EC 6.3.1.2), encoded by HPRAE_RS09040.
- UDP-N-acetylglucosamine + MurAc(oyl-L-Ala-D-gamma-Glu-L-Lys-D-Ala-D-Ala)-diphospho- undecaprenol <-> UDP + Undecaprenyl-diphospho-N-acetylmuramoyl-(N-acetylglucosamine)-L-alanyl-gamma-D-glutamyl-L-lysyl-D-alanyl-D-alanine in the cytosol. UDP-N-acetyl-D-glucosamine:N-acetyl-alpha-D-muramyl(oyl-L-Ala-gamma-D-Glu-L-Lys-D-Ala-D-Ala)-diphosphoundecaprenol 4-beta-N-acetylglucosaminlytransferase (EC 2.4.1.227), encoded by HPRAE_RS03690.
- ATP + NH3 + Undecaprenyl-diphospho-N-acetylmuramoyl-(N-acetylglucosamine)-L-alanyl-gamma-D-glutamyl-L-lysyl-D-alanyl-D-alanine -> ADP + Phosphate + H+ + Undecaprenyl-diphospho-N-acetylmuramoyl-(N-acetylglucosamine)-L-alanyl-D-isoglutaminyl-L-lysyl-D-alanyl-D-alanine in the cytosol. Undecaprenyl-diphospho-N-acetylmuramoyl-(N-acetylglucosamine)-L-alanyl-gamma-D-glutamyl-L-lysyl-D-alanyl-D-alanine:ammonia ligase (ADP-forming) (EC 6.3.5.-), encoded by HPRAE_RS09040.

Genes: HPRAE_RS03690, HPRAE_RS03675, HPRAE_RS09040, HPRAE_RS05100